AGORA2 Escherichia coli PA23, a genome-scale metabolic model of Escherichia coli PA23: subsystems with one or two reactions

Carbon fixation pathways in prokaryotes
1. 3-Hydroxypropionyl-CoA hydro-lyase (3HPCOAHL)
   3-hydroxypropanoyl-CoA(4-) <=> H2O + acryloyl-CoA(4-)  (cytosol)
   Genes: BD06_RS03460 or BD06_RS10935

Benzoate degradation
1. 3-oxoadipyl-CoA thiolase (3OXCOAT), EC 2.3.1.174
   CoA + 3-Oxoadipyl-CoA => Acetyl-CoA + Succinyl-CoA  (cytosol)

Aminobenzoate degradation
1. 4-Nitrophenyl phosphate phosphohydrolase (4NTPPH2), EC 3.1.3.1, 3.1.3.2, 3.1.3.41
   4-nitrophenyl phosphate(2-) + H2O => H+ + phosphate + 4-Hydroxynitrobenzene, p-Nitrophenol  (cytosol)
   Genes: BD06_RS23790
2. Acylamide aminohydrolase (BZAMAH), EC 3.5.1.4
   Benzamide + H2O => benzoate + Ammonium  (cytosol)
   Genes: BD06_RS24620

Beta-alanine metabolism
1. Aminobutyraldehyde Dehydrogenase (ABUTD), EC 1.2.1.-, 1.2.1.19, 1.2.1.3
   4-Aminobutanal + H2O + NAD+ => 4-Aminobutanoate + 2 H+ + NADH  (cytosol)
   Genes: BD06_RS16405
2. Aspartate 1-Decarboxylase (ASP1DC), EC 4.1.1.11, 4.1.1.15
   L-aspartate + H+ => beta-alanine + CO2  (cytosol)
   Genes: 1005498.3.76.peg

Transport, extracellular
1. Benzamide diffusion extracellular to periplasm (BZAMtex)
   Benzamide [extracellular space] <=> Benzamide [periplasm]

Biosynthesis of siderophore group nonribosomal peptides
1. isochorismatase (ICHORT), EC 3.3.2.1
   H2O + Isochorismate => 2,3-Dihydro-2,3-dihydroxybenzoate + Pyruvate  (cytosol)
   Genes: BD06_RS22800
2. 2,3-dihydro-2,3-dihydroxybenzoate dehydrogenase (DHBD), EC 1.3.1.28
   2,3-Dihydro-2,3-dihydroxybenzoate + NAD+ <=> 2,3-Dihydroxybenzoate + H+ + NADH  (cytosol)
   Genes: BD06_RS22795

Nucleotide sugar metabolism
1. Glucose-1-Phosphate Thymidylyltransferase (G1PTT), EC 2.7.7.24
   dTTP + D-Glucose 1-phosphate + H+ => dTDP-glucose(2-) + Diphosphate  (cytosol)
   Genes: BD06_RS03755
2. DTDPglucose 4, 6-Dehydratase (TDPGDH), EC 4.2.1.46
   dTDP-glucose(2-) => dTDP-4-dehydro-6-deoxy-alpha-D-glucose(2-) + H2O  (cytosol)
   Genes: BD06_RS03760

Heparan sulfate degradation
1. B-galactosidase (Lactulose) (GALASE_LACTL)
   H2O + Lactulose => D-Fructose + D-Galactose  (cytosol)
   Genes: 1005498.3.348_12.peg or 1005498.3.3876_12.peg

tRNA Charging
1. glutamyl-tRNA reductase (GLUTRR), EC 1.2.1.70
   L-Glutamyl-tRNA(Glu) + H+ + NADPH => L-Glutamate 1-semialdehyde + NADP+ + tRNA (Glu)  (cytosol)
   Genes: BD06_RS17740
2. Glutamyl-tRNA synthetase (GLUTRS), EC 6.1.1.17
   ATP + L-glutamate + tRNA (Glu) => AMP + L-Glutamyl-tRNA(Glu) + Diphosphate  (cytosol)
   Genes: BD06_RS10660

Miscellaneous
1. Carboxylic Acid Dissociation (H2CO3D), EC 4.2.1.1
   CO2 + H2O <=> H+ + Bicarbonate  (cytosol)
   Genes: BD06_RS25220 or BD06_RS23995

Squalene and cholesterol synthesis
1. Isopentenyl-Diphosphate D-Isomerase (IPDDI), EC 5.3.3.2
   Isopentenyl diphosphate <=> Dimethylallyl diphosphate  (cytosol)
   Genes: BD06_RS08355

Oxidative phosphorylation
1. Inorganic Diphosphatase (PPA), EC 3.6.1.1
   H2O + Diphosphate => H+ + 2 phosphate  (cytosol)
   Genes: BD06_RS01535

Lipoate metabolism
1. RE1944 (RE1944C), EC 2.3.1.65
   ATP + Lipoate <=> lipoyl-AMP(1-) + Diphosphate  (cytosol)
   Genes: BD06_RS33045

Selenoamino acid metabolism
1. Selenophosphate Synthase (SELNPS), EC 2.7.9.3
   ATP + H2O + Selenide => AMP + phosphate + Selenophosphate  (cytosol)
   Genes: BD06_RS14510

Naphthalene degradation
1. Acetyl-CoA:acetoacetyl-CoA transferase, alpha subunit (EC 2.8.3.8) (SNCOAT), EC 2.8.3.-
   Naphthyl-2-methyl-succinic acid + Succinyl-CoA <=> Naphthyl-2-methyl-succinyl-CoA + Succinate  (cytosol)
   Genes: BD06_RS14860 and BD06_RS14860